Reactions with no subsystem in an organism or community that the file does not name (part 21 of 162)
Subsystem of consensus_com (YunliEricHsieh/IMIC), a genome-scale metabolic model of an organism or community that the file does not name. It holds 46886 reactions and 11786 genes.

3779. L-Normetanephrine:oxygen oxidoreductase (deaminating) (copper-containing)
   L-Normetanephrine-c0 + O2 + H2O → Ammonia + 3-Methoxy-4-hydroxyphenylglycolaldehyde-c0 + Hydrogen peroxide  (c 13)
   Genes: HLV40_RS00235 or HLV40_RS00915 or HLV40_RS01860 or HLV40_RS02615 or HLV40_RS02810 or HLV40_RS03525 or HLV40_RS03530 or HLV40_RS03855 or HLV40_RS04520 or HLV40_RS04575 or HLV40_RS04580 or HLV40_RS04620 or HLV40_RS05375 or HLV40_RS05865 or HLV40_RS06045 or HLV40_RS06050 or HLV40_RS07720 or HLV40_RS08500 or HLV40_RS08605 or HLV40_RS09930 or HLV40_RS09675 or HLV40_RS10245 or HLV40_RS10250 or HLV40_RS10285 or HLV40_RS10290 or HLV40_RS11035 or HLV40_RS11425 or HLV40_RS11535 or HLV40_RS12340 or HLV40_RS12360 or HLV40_RS13020 or HLV40_RS13495 or HLV40_RS13885 or HLV40_RS14300 or HLV40_RS14305 or HLV40_RS14380 or HLV40_RS14390 or HLV40_RS15030 or HLV40_RS15610 or HLV40_RS16570 and HLV40_RS02360 and HLV40_RS03945 or HLV40_RS10400 or HLV40_RS10665 or HLV40_RS14415 and HLV40_RS10345 and HLV40_RS11135 and HLV40_RS16055

3780. 3-Methoxy-4-hydroxyphenylglycolaldehyde:NAD+ oxidoreductase
   3-Methoxy-4-hydroxyphenylglycolaldehyde-c0 + Nicotinamide adenine dinucleotide + H2O → 2 H+ + Nicotinamide adenine dinucleotide - reduced + Vanillylmandelic acid-c0  (c 13)
   Genes: HLV40_RS00235 or HLV40_RS03530 or HLV40_RS04580 or HLV40_RS05375 or HLV40_RS09930 or HLV40_RS10285 or HLV40_RS11035 or HLV40_RS11535 or HLV40_RS12360 or HLV40_RS14380

3781. 3-Methoxy-4-hydroxyphenylglycolaldehyde:NAD+ oxidoreductase
   2 H+ + Nicotinamide adenine dinucleotide - reduced + Vanillylmandelic acid-c0 → 3-Methoxy-4-hydroxyphenylglycolaldehyde-c0 + Nicotinamide adenine dinucleotide + H2O  (c 13)
   Genes: HLV40_RS00235 or HLV40_RS03530 or HLV40_RS04580 or HLV40_RS05375 or HLV40_RS09930 or HLV40_RS10285 or HLV40_RS11035 or HLV40_RS11535 or HLV40_RS12360 or HLV40_RS14380

3782. 3-Methoxy-4-hydroxyphenylglycolaldehyde:NADP+ oxidoreductase
   Nicotinamide adenine dinucleotide phosphate + 3-Methoxy-4-hydroxyphenylglycolaldehyde-c0 + H2O → 2 H+ + Vanillylmandelic acid-c0 + Nicotinamide adenine dinucleotide phosphate - reduced  (c 13)
   Genes: HLV40_RS00235 or HLV40_RS00915 or HLV40_RS01860 or HLV40_RS02615 or HLV40_RS02810 or HLV40_RS03525 or HLV40_RS03530 or HLV40_RS03855 or HLV40_RS04520 or HLV40_RS04575 or HLV40_RS04580 or HLV40_RS04620 or HLV40_RS05375 or HLV40_RS05865 or HLV40_RS06045 or HLV40_RS06050 or HLV40_RS07720 or HLV40_RS08500 or HLV40_RS08605 or HLV40_RS09930 or HLV40_RS09675 or HLV40_RS10245 or HLV40_RS10250 or HLV40_RS10285 or HLV40_RS10290 or HLV40_RS11035 or HLV40_RS11425 or HLV40_RS11535 or HLV40_RS12340 or HLV40_RS12360 or HLV40_RS13020 or HLV40_RS13495 or HLV40_RS13885 or HLV40_RS14300 or HLV40_RS14305 or HLV40_RS14380 or HLV40_RS14390 or HLV40_RS15030 or HLV40_RS15610 or HLV40_RS16570 and HLV40_RS02360 and HLV40_RS03945 or HLV40_RS10400 or HLV40_RS10665 or HLV40_RS14415 and HLV40_RS10345 and HLV40_RS11135 and HLV40_RS16055

3783. 3-Methoxy-4-hydroxyphenylglycolaldehyde:NADP+ oxidoreductase
   2 H+ + Vanillylmandelic acid-c0 + Nicotinamide adenine dinucleotide phosphate - reduced → Nicotinamide adenine dinucleotide phosphate + 3-Methoxy-4-hydroxyphenylglycolaldehyde-c0 + H2O  (c 13)
   Genes: HLV40_RS00235 or HLV40_RS03530 or HLV40_RS04555 or HLV40_RS04580 or HLV40_RS05375 or HLV40_RS09930 or HLV40_RS10285 or HLV40_RS10705 or HLV40_RS11035 or HLV40_RS11535 or HLV40_RS12360 or HLV40_RS14380 or HLV40_RS15635

3784. L-Metanephrine:oxygen oxidoreductase (deaminating) (flavin-containing)
   L-Metanephrine-c0 + O2 + H2O → Methanamine-c0 + 3-Methoxy-4-hydroxyphenylglycolaldehyde-c0 + Hydrogen peroxide  (c 13)
   Genes: HLV40_RS00235 or HLV40_RS03530 or HLV40_RS04555 or HLV40_RS04580 or HLV40_RS05375 or HLV40_RS09930 or HLV40_RS10285 or HLV40_RS10705 or HLV40_RS11035 or HLV40_RS11535 or HLV40_RS12360 or HLV40_RS14380 or HLV40_RS15635

3785. 3-Hydroxykynurenamine:oxygen oxidoreductase(deaminating)(flavin-containing)
   3-Hydroxykynurenamine-c0 + O2 → Ammonia + Hydrogen peroxide + Quinoline-4,8-diol-c0  (c 13)
   Genes: HLV40_RS00235 or HLV40_RS00915 or HLV40_RS01860 or HLV40_RS02615 or HLV40_RS02810 or HLV40_RS03525 or HLV40_RS03530 or HLV40_RS03855 or HLV40_RS04520 or HLV40_RS04575 or HLV40_RS04580 or HLV40_RS04620 or HLV40_RS05375 or HLV40_RS05865 or HLV40_RS06045 or HLV40_RS06050 or HLV40_RS07720 or HLV40_RS08500 or HLV40_RS08605 or HLV40_RS09930 or HLV40_RS09675 or HLV40_RS10245 or HLV40_RS10250 or HLV40_RS10285 or HLV40_RS10290 or HLV40_RS11035 or HLV40_RS11425 or HLV40_RS11535 or HLV40_RS12340 or HLV40_RS12360 or HLV40_RS13020 or HLV40_RS13495 or HLV40_RS13885 or HLV40_RS14300 or HLV40_RS14305 or HLV40_RS14380 or HLV40_RS14390 or HLV40_RS15030 or HLV40_RS15610 or HLV40_RS16570 and HLV40_RS02360 and HLV40_RS03945 or HLV40_RS10400 or HLV40_RS10665 or HLV40_RS14415 and HLV40_RS10345 and HLV40_RS11135 and HLV40_RS16055

3786. 5-Hydroxykynurenamine decarboxy-lyase
   H+ + 5-Hydroxykynurenine-c0 → CO2 + 5-Hydroxykynurenamine-c0  (c 13)
   Genes: HLV40_RS01260 and HLV40_RS12700 and HLV40_RS12705

3787. 5-Hydroxykynurenamine:oxygen oxidoreductase(deaminating)(flavin-containing)
   5-Hydroxykynurenamine-c0 + O2 → Ammonia + Hydrogen peroxide + Quinoline-4,6-diol-c0  (c 13)
   Genes: HLV40_RS03030

3788. Selenate adenylyltransferase; ATP:selenate adenylyltransferase
   Selenate + ATP → H+ + Diphosphate + Adenylylselenate  (c 13)
   Genes: HLV40_RS11425

3789. Uroporphyrinogen I carboxy-lyase
   4 H+ + UroporphyrinogenI-c0 → 4 CO2 + CoproporphyrinogenI-c0  (c 13)
   Genes: HLV40_RS05815

3790. 4-Hydroxymuconic-semialdehyde:NAD+ oxidoreductase
   4-Hydroxymuconic semialdehyde-c0 + Nicotinamide adenine dinucleotide + H2O → 2 H+ + Nicotinamide adenine dinucleotide - reduced + Maleylacetate-c0  (c 13)
   Genes: HLV40_RS10810

3791. 3-oxoadipate:NAD+ oxidoreductase
   H+ + Nicotinamide adenine dinucleotide - reduced + Maleylacetate-c0 → 3-Oxoadipate + Nicotinamide adenine dinucleotide  (c 13)
   Genes: HLV40_RS00235 or HLV40_RS03530 or HLV40_RS04580 or HLV40_RS05375 or HLV40_RS09930 or HLV40_RS10285 or HLV40_RS11035 or HLV40_RS11535 or HLV40_RS12360 or HLV40_RS14380

3792. 3-oxoadipate:NADP+ oxidoreductase
   H+ + Maleylacetate-c0 + Nicotinamide adenine dinucleotide phosphate - reduced → Nicotinamide adenine dinucleotide phosphate + 3-Oxoadipate  (c 13)
   Genes: HLV40_RS02200 and HLV40_RS12235 and HLV40_RS15525

3793. Acrylonitrile aminohydrolase
   Vinyl cyanide-c0 + 2 H2O → Acrylate-c0 + Ammonia  (c 13)
   Genes: HLV40_RS03995 or HLV40_RS09940

3794. methylmalonyl-CoA carboxy-lyase
   Methylmalonyl-CoA-c0 → Propanoyl-CoA + CO2  (c 13)
   Genes: HLV40_RS10810

3795. 1,2,4-trihydroxybenzene:NAD oxidoreductase
   2 H+ + Nicotinamide adenine dinucleotide - reduced + Hydroxybenzoquinone-c0 → Hydroxyquinol-c0 + Nicotinamide adenine dinucleotide  (c 13)
   Genes: HLV40_RS10765

3796. R05551
   Acrylamide-c0 + H2O → Acrylate-c0 + Ammonia  (c 13)
   Genes: HLV40_RS00295

3797. Biuret amidohydrolase
   H+ + Biuret-c0 + H2O → Urea + CO2 + Ammonia  (c 13)
   Genes: HLV40_RS00295

3798. biuret amidohydrolase
   Biuret-c0 + H2O → Allophanate + Ammonia  (c 13)
   Genes: HLV40_RS15605

3799. Acylamide aminohydrolase
   Benzamide-c0 + H2O → Benzoate + Ammonia  (c 13)
   Genes: HLV40_RS01225

3800. Nitrile aminohydrolase
   Cyanobenzene-c0 + 2 H2O → Benzoate + Ammonia  (c 13)
   Genes: HLV40_RS06065

3801. N-ethylglycine:oxygen oxidoreductase (deaminating)
   N-Ethylglycine-c0 + O2 + H2O → Glyoxylate + Hydrogen peroxide + Ethylamine-c0  (c 13)
   Genes: HLV40_RS00695 or HLV40_RS11725

3802. (2R,3S)-catechin:NADP+ 4-oxidoreductase
   H+ + Resivit-c0 + Nicotinamide adenine dinucleotide phosphate - reduced → Nicotinamide adenine dinucleotide phosphate + Cianidanol-c0 + H2O  (c 13)
   Genes: HLV40_RS03995

3803. (2R,3S)-catechin:NADP+ 4-oxidoreductase
   H+ + Leucodelphinidin-c0 + Nicotinamide adenine dinucleotide phosphate - reduced → (+)-Gallocatechin-c0 + Nicotinamide adenine dinucleotide phosphate + H2O  (c 13)
   Genes: HLV40_RS03015

3804. (2R,3S)-catechin:NADP+ 4-oxidoreductase
   H+ + cis-3,4-Leucopelargonidin-c0 + Nicotinamide adenine dinucleotide phosphate - reduced → Nicotinamide adenine dinucleotide phosphate + Afzelechin-c0 + H2O  (c 13)
   Genes: HLV40_RS05815

3805. Ectoine hydro-lyase
   L Ectoine + H2O → N-gamma-Acetyldiaminobutyrate-c0  (c 13)
   Genes: HLV40_RS03530 or HLV40_RS04555 or HLV40_RS10285 or HLV40_RS11035 or HLV40_RS11535 or HLV40_RS14380

3806. Chloral:NAD(P)+ oxidoreductase
   Chloral hydrate-c0 + Nicotinamide adenine dinucleotide → 2 H+ + Nicotinamide adenine dinucleotide - reduced + Trichloroacetate-c0  (c 13)
   Genes: HLV40_RS02675

3807. trichloroethanol:NAD+ oxidoreductase
   H+ + Nicotinamide adenine dinucleotide - reduced + Chloral hydrate-c0 → Trichloroethanol-c0 + Nicotinamide adenine dinucleotide + H2O  (c 13)
   Genes: HLV40_RS01860

3808. 5'-ribonucleotide phosphohydrolase
   H2O + 5'-Ribonucleotide-c0 → H+ + Phosphate + Ribonucleoside-c0  (c 13)
   Genes: HLV40_RS00220 or HLV40_RS05170 or HLV40_RS04960 or HLV40_RS13635

3809. GTP 8,9-hydrolase (phosphate-forming)
   GTP + 3 H2O → 2 H+ + 2-Amino-5-formylamino-6-(5-phosphoribosylamino)pyrimidin-4(3H)-one-c0 + 2 Phosphate  (c 13)

3810. 6-(2-Amino-2-carboxyethyl)-7,8-dioxo-7,8-dihydroquinoline-2,4-
   3 O2 + 6-(2-Amino-2-carboxyethyl)-7,8-dioxo-7,8-dihydroquinoline-2,4- dicarboxylate-c0 → H+ + Pyrroloquinoline-quinone + 2 Hydrogen peroxide + 2 H2O  (c 13)
   Genes: HLV40_RS11865

3811. Quinate:pyrroloquinoline-quinone 3-oxidoreductase
   Pyrroloquinoline-quinone + Quinate → 3-Dehydroquinate + Reduced pyrroloquinoline-quinone  (c 13)
   Genes: HLV40_RS01830

3812. cephalosporin C:oxygen oxidoreductase (deaminating)
   Cephalosporin C-c0 + O2 + H2O → 7-(5-Carboxyl-5-oxopentanyl)aminocephalosporinate-c0 + Ammonia + Hydrogen peroxide  (c 13)
   Genes: HLV40_RS03290

3813. N-Methylanthranilate:CoA ligase (AMP-forming)
   ATP + N-Methylanthranilate-c0 + Coenzyme A → Diphosphate + N-Methylanthraniloyl-CoA-c0 + AMP  (c 13)
   Genes: HLV40_RS03910

3814. FACOAL140(ISO)
   ATP + Coenzyme A + fa1-c0 → Diphosphate + AMP + fa1coa-c0  (c 13)
   Genes: HLV40_RS03290

3815. FACOAL150(anteiso)
   ATP + Coenzyme A + fa4-c0 → Diphosphate + AMP + fa4coa-c0  (c 13)
   Genes: HLV40_RS03290

3816. FACOAL150(ISO)
   ATP + Coenzyme A + fa3-c0 → Diphosphate + AMP + fa3coa-c0  (c 13)
   Genes: HLV40_RS03290

3817. FACOAL160(ISO)
   ATP + Coenzyme A + fa6-c0 → Diphosphate + AMP + fa6coa-c0  (c 13)
   Genes: HLV40_RS03290

3818. FACOAL170(anteiso)
   ATP + Coenzyme A + fa12-c0 → Diphosphate + AMP + fa12coa-c0  (c 13)
   Genes: HLV40_RS03290

3819. FACOAL170(ISO)
   ATP + Coenzyme A + fa11-c0 → Diphosphate + AMP + fa11coa-c0  (c 13)
   Genes: HLV40_RS09695

3820. quinone reductase
   H+ + Nicotinamide adenine dinucleotide - reduced + Menaquinone 7 → Nicotinamide adenine dinucleotide + mql7-c0  (c 13)
   Genes: HLV40_RS03690 or HLV40_RS14920 and HLV40_RS08780 and HLV40_RS08800 and HLV40_RS15605

3821. dinucleotide nucleotidohydrolase
   H2O + Dinucleotide-c0 → 2 Mononucleotide-c0  (c 13)
   Genes: HLV40_RS01870 or HLV40_RS09800

3822. L-cysteine,glutathione:NADP+ oxidoreductase (disulfide-forming)
   S-Glutathionyl-L-cysteine-c0 + Nicotinamide adenine dinucleotide phosphate - reduced → Reduced glutathione + Nicotinamide adenine dinucleotide phosphate + L-Cysteine  (c 13)
   Genes: HLV40_RS00660

3823. D-Amino-acid:oxygen oxidoreductase (deaminating)
   H+ + O2 + H2O + D-Amino acid-c0 → Ammonia + Hydrogen peroxide + 2-Oxo acid-c0  (c 13)
   Genes: HLV40_RS01570 or HLV40_RS03100 or HLV40_RS04325 and HLV40_RS13860 and HLV40_RS13865 and HLV40_RS13870 and HLV40_RS14135

3824. (S)-2-Hydroxy-acid:oxygen 2-oxidoreductase
   O2 + (S)-2-Hydroxyacid-c0 → Hydrogen peroxide + 2-Oxo acid-c0  (c 13)
   Genes: HLV40_RS12480

3825. acyl-[acyl-carrier-protein]:NAD+ oxidoreductase
   H+ + Nicotinamide adenine dinucleotide - reduced + trans-2,3-Dehydroacyl-[acyl-carrier protein]-c0 → Nicotinamide adenine dinucleotide + Acyl-[acyl-carrier protein]-c0  (c 13)
   Genes: HLV40_RS04640

3826. Acyl-[acyl-carrier protein]:NADP+ oxidoreductase
   H+ + Nicotinamide adenine dinucleotide phosphate - reduced + trans-2,3-Dehydroacyl-[acyl-carrier protein]-c0 → Nicotinamide adenine dinucleotide phosphate + Acyl-[acyl-carrier protein]-c0  (c 13)
   Genes: HLV40_RS01780 or HLV40_RS14775

3827. Phsophatidyl-L-serine carboxy-lyase
   H+ + ps_BS-c0 → Phosphatidylethanolamine-c0 + CO2  (c 13)
   Genes: HLV40_RS02275 or HLV40_RS08755 or HLV40_RS08760 or HLV40_RS08775 and HLV40_RS02740 or HLV40_RS08805 and HLV40_RS02265 or HLV40_RS14805 and HLV40_RS08750 and HLV40_RS08780 and HLV40_RS08785 and HLV40_RS08790 and HLV40_RS08800

3828. S-Alkyl-L-cysteine alkylthiol-lyase (deaminating)
   H+ + H2O + S-Alkyl-L-cysteine-c0 → Pyruvate + Ammonia + Alkyl thiol-c0  (c 13)
   Genes: HLV40_RS05955 and HLV40_RS15820 and HLV40_RS15825

3829. RS-CH2-CH(NH3+)COO- thiol-lyase (deaminating)
   H+ + H2O + S-Aryl-L-cysteine-c0 → Pyruvate + Ammonia + RSH-c0  (c 13)
   Genes: HLV40_RS05840

3830. Monocarboxylic acid amide amidohydrolase
   H2O + Monocarboxylic acid amide-c0 → Ammonia + Carboxylic acid-c0  (c 13)

3831. gamma-glutamyltranspeptidase family protein
   H2O + R-S-Glutathione-c0 → L-Glutamate + R-S-Alanylglycine-c0  (c 13)
   Genes: HLV40_RS09455

3832. S-(2-Hydroxyacyl)glutathione hydrolase
   H2O + S-(2-Hydroxyacyl)glutathione-c0 → Reduced glutathione + 2-Hydroxy carboxylate-c0  (c 13)
   Genes: HLV40_RS02005

3833. N-Acetyl-D-galactosaminyl-(N-acetylneuraminyl)-D-galactosyl-D- glucosylceramide N-acetylhexosaminohydrolase
   H2O + GM2-c0 → N-Acetyl-D-chondrosamine-c0 + GM3-c0  (c 13)
   Genes: HLV40_RS15605

3834. R07765
   H+ + Nicotinamide adenine dinucleotide - reduced + (2E)-Octadecenoyl-[acp]-c0 → Nicotinamide adenine dinucleotide + Stearoyl-[acyl-carrier protein]-c0  (c 13)
   Genes: HLV40_RS03740

3835. RXN-9548.d
   H2O + Stearoyl-[acyl-carrier protein]-c0 → H+ + Octadecanoate (n-C18:0) + ACP-c0  (c 13)
   Genes: HLV40_RS10810

3836. phenylacetonitrile aminohydrolase
   H+ + Benzyl cyanide-c0 + 2 H2O → Ammonia + PACT-c0  (c 13)
   Genes: HLV40_RS15605

3837. 1-methylxanthine:oxygen oxidoreductase
   1-Methylxanthine-c0 + O2 + H2O → Hydrogen peroxide + 1-Methyluric acid-c0  (c 13)
   Genes: HLV40_RS15605

3838. 1,7-dimethylxanthine:oxygen oxidoreductase
   O2 + Paraxanthine-c0 + H2O → 1,7-Dimethyluric acid-c0 + Hydrogen peroxide  (c 13)
   Genes: HLV40_RS15430 and HLV40_RS15435

3839. 3,7-dimethylxanthine:oxygen oxidoreductase
   O2 + Theobromine-c0 + H2O → 3,7-Dimethyluric acid-c0 + Hydrogen peroxide  (c 13)
   Genes: HLV40_RS15430 and HLV40_RS15435

3840. 7-methylxanthine:oxygen oxidoreductase
   7-Methylxanthine-c0 + O2 + H2O → Hydrogen peroxide + 7-Methyluric acid-c0  (c 13)
   Genes: HLV40_RS16505

3841. 4-fluorobenzoate:CoA ligase
   ATP + 4-Fluorobenzoate-c0 + Coenzyme A → Diphosphate + 4-Fluorobenzoyl-CoA-c0 + AMP  (c 13)
   Genes: HLV40_RS05705 or HLV40_RS11835

3842. Glycerophosphodiester phosphodiesterase (Glycerophosphoserine)
   Glycerophosphoserine-c0 + H2O → H+ + Glycerol 3-phosphate + L-Serine  (c 13)

3843. tetradecenoyl-coa cis-trans isomerization
   Tetradecenoyl-CoA-c0 → H+ + Trans-Tetradec-2-enoyl-CoA  (c 13)
   Genes: HLV40_RS04835 or HLV40_RS04970 or HLV40_RS08575 or HLV40_RS09455

3844. fatty-acid--CoA ligase (octadecynoate)
   ATP + octadecynoate-c0 + Coenzyme A → Diphosphate + AMP + Octadecynoyl-CoA-c0  (c 13)
   Genes: HLV40_RS03290

3845. R08163
   Octadecanoyl-ACP-c0 + H2O → H+ + Octadecanoate (n-C18:0) + ACP-c0  (c 13)

3846. Complex I dehydrogenase
   H+ + Nicotinamide adenine dinucleotide - reduced + Ubiquinone-6-c0 → Ubiquinol-6-c0 + Nicotinamide adenine dinucleotide  (c 13)
   Genes: HLV40_RS11630

3847. acetyl-CoA:acetoin O-acetyltransferase
   ACTN-c0 + Coenzyme A + Nicotinamide adenine dinucleotide → H+ + Nicotinamide adenine dinucleotide - reduced + Acetyl-CoA + Acetaldehyde  (c 13)
   Genes: HLV40_RS00235 or HLV40_RS03530 or HLV40_RS04580 or HLV40_RS05375 or HLV40_RS09930 or HLV40_RS10285 or HLV40_RS11035 or HLV40_RS11535 or HLV40_RS12360 or HLV40_RS14380

3848. NAD kinase (GTP)
   GTP + Nicotinamide adenine dinucleotide → H+ + GDP + Nicotinamide adenine dinucleotide phosphate  (c 13)
   Genes: HLV40_RS15095

3849. Phosphatidylserine decarboxylase (Ecoli)
   H+ + phosphatidylserine (Ecoli)-c0 → CO2 + Phosphatidylethanolamine (Ecoli)-c0  (c 13)
   Genes: HLV40_RS11135

3850. fatty-acid--CoA ligase (Iso-C14:0)
   ATP + Coenzyme A + fa1-c0 → Diphosphate + AMP + Iso-C14-c0  (c 13)
   Genes: HLV40_RS03290

3851. fatty-acid--CoA ligase (anteiso-C15:0)
   ATP + Coenzyme A + fa4-c0 → Diphosphate + AMP + Anteiso-C15-c0  (c 13)
   Genes: HLV40_RS03290

3852. fatty-acid--CoA ligase (Iso-C15:0)
   ATP + Coenzyme A + fa3-c0 → Diphosphate + AMP + Iso-C15-c0  (c 13)
   Genes: HLV40_RS03290

3853. fatty-acid--CoA ligase (Iso-C16:0)
   ATP + Coenzyme A + fa6-c0 → Diphosphate + AMP + Iso-C16-c0  (c 13)
   Genes: HLV40_RS03290

3854. fatty-acid--CoA ligase (Iso-C17:0)
   ATP + Coenzyme A + fa11-c0 → Diphosphate + AMP + Iso-C17-c0  (c 13)
   Genes: HLV40_RS05250

3855. archaetidylserine decarboxylase
   H+ + 2,3-O-phytanyl-sn-glycero-1-phosphoserine-c0 → CO2 + 2,3-O-phytanyl-sn-glycero-1-phosphoethanolamine-c0  (c 13)
   Genes: HLV40_RS01455 or HLV40_RS09455

3856. 2,5-diamino-6-ribitylamino-4(3H)-pyrimidinone 5'-phosphate deaminase
   H+ + 2,5-diamino-6-ribitylamino-4(3H)-pyrimidinone 5'-phosphate-c0 + H2O → 5-Amino-6-(5'-phosphoribitylamino)uracil + Ammonia  (c 13)
   Genes: HLV40_RS12805

3857. hydroxyarchaetidylserine decarboxylase
   H+ + 2-O-(3'-hydroxy)phytanyl-3-O-phytanyl-sn-glycero-l-phosphoserine-c0 → CO2 + 2-O-(3'-hydroxy)phytanyl-3-O-phytanyl-sn-glycero-l-phosphoethanolamine-c0  (c 13)

3858. 6-(2-Amino-2-carboxyethyl)-7,8-dioxo-7,8-dihydroquinoline-2,4-dicarboxylate:oxygen oxidoreductase (cyclizing)
   6-(2-Amino-2-carboxyethyl)-7,8-dioxo-1,2,3,4,7,8-hexahydroquinoline- 2,4-dicarboxylate-c0 + 3 O2 → H+ + Pyrroloquinoline-quinone + 2 Hydrogen peroxide + 2 H2O  (c 13)

3859. Icosanoyl-CoA hydrolase
   Icosanoyl-CoA-c0 + H2O → 2 H+ + Arachidic acid-c0 + Coenzyme A  (c 13)

3860. R08178
   alpha-Linolenoyl-CoA-c0 + H2O → 2 H+ + Linolenate-c0 + Coenzyme A  (c 13)

3861. R08179
   (5Z,8Z,11Z,14Z,17Z)-Icosapentaenoyl-CoA-c0 + H2O → 2 H+ + Coenzyme A + Eicosapentaenoic acid-c0  (c 13)

3862. R08181
   gamma-Linolenoyl-CoA-c0 + H2O → 2 H+ + Gamolenic acid-c0 + Coenzyme A  (c 13)

3863. R08182
   8,11,14-Icosatrienoyl-CoA-c0 + H2O → 2 H+ + 8,11,14-Icosatrienoate-c0 + Coenzyme A  (c 13)

3864. R08183
   Arachidonyl-CoA-c0 + H2O → 2 H+ + Arachidonate-c0 + Coenzyme A  (c 13)
   Genes: HLV40_RS05250

3865. alpha-fluoro-beta-ureidopropionic acid amidohydrolase
   2 H+ + 2-Fluoro-3-ureidopropionic acid-c0 + H2O → CO2 + alpha-Fluoro-beta-alanine-c0 + Ammonia  (c 13)
   Genes: HLV40_RS01830

3866. inosine triphosphate pyrophosphatase
   6-Thioinosine-5'-triphosphate-c0 + H2O → H+ + Diphosphate + 6-Thioinosine 5'-monophosphate-c0  (c 13)
   Genes: HLV40_RS06460

3867. didemethylcitalopram:oxygen oxidoreductase(deaminating)(flavin-containing)
   Didemethylcitalopram-c0 + O2 + H2O → Citalopram aldehyde-c0 + Ammonia + Hydrogen peroxide  (c 13)
   Genes: HLV40_RS10780 or HLV40_RS16530

3868. R02670
   2 3-Hydroxyanthranilate-c0 + 4 O2 → 2 H+ + 2 O2--c0 + Cinnavalininate-c0 + 2 Hydrogen peroxide  (c 13)
   Genes: HLV40_RS01780 or HLV40_RS14775

3869. superoxide:superoxide oxidoreductase
   2 H+ + 2 O2--c0 → Hydrogen peroxide + O2  (c 13)
   Genes: HLV40_RS14220

3870. (5-Glutamyl)-peptide:amino-acid 5-glutamyltransferase
   H+ + H2O + R-S-Glutathione-c0 → L-Glutamate + R-S-Cysteinylglycine-c0  (c 13)
   Genes: HLV40_RS09905

3871. Citalopram:oxygen oxidoreductase(deaminating)(flavin-containing)
   Citalopram-c0 + O2 + H2O → Citalopram aldehyde-c0 + Hydrogen peroxide + (CH3)2NH-c0  (c 13)
   Genes: HLV40_RS00235 or HLV40_RS00915 or HLV40_RS01860 or HLV40_RS02615 or HLV40_RS02810 or HLV40_RS03525 or HLV40_RS03530 or HLV40_RS03855 or HLV40_RS04520 or HLV40_RS04575 or HLV40_RS04580 or HLV40_RS04620 or HLV40_RS05375 or HLV40_RS05865 or HLV40_RS06045 or HLV40_RS06050 or HLV40_RS07720 or HLV40_RS08500 or HLV40_RS08605 or HLV40_RS09930 or HLV40_RS09675 or HLV40_RS10245 or HLV40_RS10250 or HLV40_RS10285 or HLV40_RS10290 or HLV40_RS11035 or HLV40_RS11425 or HLV40_RS11535 or HLV40_RS12340 or HLV40_RS12360 or HLV40_RS13020 or HLV40_RS13495 or HLV40_RS13885 or HLV40_RS14300 or HLV40_RS14305 or HLV40_RS14380 or HLV40_RS14390 or HLV40_RS15030 or HLV40_RS15610 or HLV40_RS16570 and HLV40_RS02360 and HLV40_RS03945 or HLV40_RS10400 or HLV40_RS10665 or HLV40_RS14415 and HLV40_RS10345 and HLV40_RS11135 and HLV40_RS16055

3872. Demethylcitalopram:oxygen oxidoreductase(deaminating)(flavin-containing)
   Demethylcitalopram-c0 + O2 + H2O → Methanamine-c0 + Citalopram aldehyde-c0 + Hydrogen peroxide  (c 13)
   Genes: HLV40_RS05150

3873. RXN0-6975.c
   Ala L asp L + H2O → L-Alanine + L-Aspartate  (c 13)
   Genes: HLV40_RS09705

3874. RXN0-6974.c
   Gly-Met-c0 + H2O → Glycine + L-Methionine  (c 13)
   Genes: HLV40_RS09705

3875. RXN0-6987.c
   gly-asp-L-c0 + H2O → L-Aspartate + Glycine  (c 13)
   Genes: HLV40_RS09705

3876. RXN0-6976.c
   Ala-Gln-c0 + H2O → L-Alanine + L-Glutamine  (c 13)
   Genes: HLV40_RS09705

3877. RXN0-6977.c
   L-alanylglycine-c0 + H2O → L-Alanine + Glycine  (c 13)
   Genes: HLV40_RS09705

3878. RXN0-6978.c
   Ala-His-c0 + H2O → L-Alanine + L-Histidine  (c 13)
   Genes: HLV40_RS09705

3879. RXN0-6979.c
   Ala-Leu-c0 + H2O → L-Alanine + L-Leucine-c0  (c 13)
   Genes: HLV40_RS09705

3880. RXN0-6983.c
   Gly-Gln-c0 + H2O → Glycine + L-Glutamine  (c 13)
   Genes: HLV40_RS05765 or HLV40_RS13700 and HLV40_RS11210

3881. 1-pyrroline dehydrogenase
   1-Pyrroline-c0 + Nicotinamide adenine dinucleotide + 2 H2O → 2 H+ + Nicotinamide adenine dinucleotide - reduced + 4-Aminobutanoate  (c 13)
   Genes: HLV40_RS06030 or HLV40_RS06690 or HLV40_RS10230

3882. cholesterol 26-hydroxylase
   H+ + Cholesterol-c0 + O2 + Nicotinamide adenine dinucleotide phosphate - reduced → 26-Hydroxycholesterol-c0 + Nicotinamide adenine dinucleotide phosphate + H2O  (c 13)
   Genes: HLV40_RS02675

3883. cholest-5-ene-3beta,26-diol,NADPH:oxygen oxidoreductase (26-hydroxylating)
   2 H+ + 26-Hydroxycholesterol-c0 + 2 O2 + 2 Nicotinamide adenine dinucleotide phosphate - reduced → 2 Nicotinamide adenine dinucleotide phosphate + 3beta-Hydroxy-5-cholestenoate-c0 + 3 H2O  (c 13)
   Genes: HLV40_RS15050

3884. 3alpha,7alpha,12alpha-trihydroxy-5beta-cholestanoate,NADPH:oxygen oxidoreductase (26-hydroxylating)
   3alpha,7alpha,12alpha-Trihydroxy-5beta-cholestan-26-al-c0 + O2 + Nicotinamide adenine dinucleotide phosphate - reduced → Nicotinamide adenine dinucleotide phosphate + 3alpha,7alpha,12alpha-Trihydroxy-5beta-cholestanate-c0 + H2O  (c 13)
   Genes: HLV40_RS11425

3885. 7alpha,26-dihydroxy-4-cholesten-3-one,NADPH:oxygen oxidoreductase (26-hydroxylating)
   2 H+ + 7alpha,26-Dihydroxy-4-cholesten-3-one-c0 + 2 O2 + 2 Nicotinamide adenine dinucleotide phosphate - reduced → 7alpha-Hydroxy-3-oxo-4-cholestenoate-c0 + 2 Nicotinamide adenine dinucleotide phosphate + 3 H2O  (c 13)
   Genes: HLV40_RS02660

3886. 4-imidazolone-5-propanoate:oxygen oxidoreductase
   H+ + O2 + 4-Imidazolone-5-propanoate-c0 + H2O → Hydantoin-propionate-c0 + Hydrogen peroxide  (c 13)
   Genes: HLV40_RS13115

3887. chitobiose N-acetylglucosaminohydrolase
   Chitobiose-c0 + H2O → 2 N-Acetyl-beta-D-glucosamine-c0  (c 13)
   Genes: HLV40_RS16115

3888. beta-D-Galactosyl-1,4-beta-D-glucosylceramide N-acetylhexosaminohydrolase
   H2O + GA2-c0 → N-Acetyl-beta-D-galactosamine-c0 + LacCer-c0  (c 13)
   Genes: HLV40_RS01225

3889. Trihexosylceramide N-acetylhexosaminohydrolase
   H2O + Globoside-c0 → N-Acetyl-beta-D-galactosamine-c0 + Trihexosylceramide-c0  (c 13)
   Genes: HLV40_RS01180

3890. N-Acetyl-D-galactosaminyl-(N-acetylneuraminyl)-D-galactosyl-D- glucosylceramide N-acetylhexosaminohydrolase
   H2O + GM2-c0 → N-Acetyl-beta-D-galactosamine-c0 + GM3-c0  (c 13)
   Genes: HLV40_RS11030

3891. methylmalonyl-CoA carboxy-lyase
   H+ + L-methylmalonyl-CoA-c0 → Propanoyl-CoA + CO2  (c 13)
   Genes: HLV40_RS05075 or HLV40_RS12430

3892. maleylacetate reductase
   H+ + Nicotinamide adenine dinucleotide - reduced + 5-Methylmaleylacetate-c0 → 2-Methyl-3-oxoadipate-c0 + Nicotinamide adenine dinucleotide  (c 13)
   Genes: HLV40_RS11780

3893. quinate:quinone 3-oxidoreductase
   Quinate + C15602-c0 → 3-Dehydroquinate + p-Hydroquinone-c0  (c 13)
   Genes: HLV40_RS06160 or HLV40_RS06790

3894. methaneselenol:NADP+ oxidoreductase
   2 H+ + Methylselenic acid-c0 + 2 Nicotinamide adenine dinucleotide phosphate - reduced → Methaneselenol-c0 + 2 Nicotinamide adenine dinucleotide phosphate + 2 H2O  (c 13)
   Genes: HLV40_RS08495

3895. BAI3OXO-OXRED-RXN.c
   3-oxo-choloyl-CoA-c0 + Nicotinamide adenine dinucleotide → H+ + Nicotinamide adenine dinucleotide - reduced + 3-oxo-delta4-cholyl-CoA-c0  (c 13)

3896. RXN-13313.c
   phosphatidylglycerophosphate (1-18-c0 + H2O → 1-18-c0 + Phosphate  (c 13)
   Genes: HLV40_RS02550

3897. daidzein reductase
   H+ + Daidzein-c0 + Nicotinamide adenine dinucleotide phosphate - reduced → Nicotinamide adenine dinucleotide phosphate + (R)-4',7-dihydroxyisoflavanone-c0  (c 13)
   Genes: HLV40_RS13170

3898. dihydrodaizein racemase
   (R)-4',7-dihydroxyisoflavanone-c0 → (S)-4',7-dihydroxyisoflavanone-c0  (c 13)

3899. dihydrodaizein racemase
   (S)-4',7-dihydroxyisoflavanone-c0 → (R)-4',7-dihydroxyisoflavanone-c0  (c 13)

3900. alkaline phosphatase
   ethylphosphate-c0 + H2O → Ethanol + Phosphate  (c 13)
   Genes: HLV40_RS09005

3901. RXN-9739.c
   H+ + Nicotinamide adenine dinucleotide - reduced + DMSO-c0 → Methyl sulfide-c0 + Nicotinamide adenine dinucleotide + H2O  (c 13)
   Genes: HLV40_RS11275 or HLV40_RS12340

3902. glutamine synthetase, putative
   ATP + Ammonia + Undecaprenyl-diphospho-N-acetylmuramoyl-(N-acetylglucosamine)-L-alanyl-D-glutamyl-L-lysyl-D-alanyl-D-alanine-c0 → H+ + ADP + Phosphate + Undecaprenyl-diphospho-N-acetylmuramoyl-(N-acetylglucosamine)-L-alanyl-D-glutaminyl-L-lysyl-D-alanyl-D-alanine-c0  (c 13)
   Genes: HLV40_RS04730

3903. quinone reductase
   H+ + DMK-6-c0 + Nicotinamide adenine dinucleotide phosphate - reduced → Nicotinamide adenine dinucleotide phosphate + DMKH2-6-c0  (c 13)
   Genes: HLV40_RS10810

3904. quinone reductase
   H+ + Nicotinamide adenine dinucleotide - reduced + DMK-6-c0 → Nicotinamide adenine dinucleotide + DMKH2-6-c0  (c 13)
   Genes: HLV40_RS10810

3905. phosphatidylglycerol phosphatase
   phosphatidylglycerophosphate (dioctadecanoyl, n-C18-c0 + H2O → phosphatidylglycerol (dioctadecanoyl, n-C18-c0 + Phosphate  (c 13)

3906. phosphatidylglycerol phosphatase
   1,2-dipalmitoyl-phosphatidylglycerol-phosphate-c0 + H2O → 1,2-dihexadecanoyl-sn-glycero-3-phospho-(1'-sn-glycerol)-c0 + Phosphate  (c 13)

3907. phosphatidylglycerol phosphatase
   Phosphatidylglycerophosphate (dihexadec-9-enoyl, n-C16-c0 + H2O → phosphatidylglycerol (dihexadec-9-enoyl, n-C16-c0 + Phosphate  (c 13)

3908. 3-dehydro-bile acid Δ4,6-reductase
   H+ + Nicotinamide adenine dinucleotide - reduced + 12alpha-Hydroxy-3-oxochola-4,6-dienoate-c0 → 12-alpha-hydroxy-3 oxochol-4-enoate-c0 + Nicotinamide adenine dinucleotide  (c 13)
   Genes: HLV40_RS02550

3909. 3-dehydro-bile acid Δ4,6-reductase
   H+ + Nicotinamide adenine dinucleotide - reduced + 3-oxochol-4,6-dienoate-c0 → Nicotinamide adenine dinucleotide + 3-oxochol-4-en-24-oate-c0  (c 13)
   Genes: HLV40_RS10415

3910. succinate dehyrdogenase_c
   Flavin adenine dinucleotide reduced + Ubiquinone-8 → H+ + FAD-c0 + Ubiquinol-8  (c 13)
   Genes: HLV40_RS10670 or HLV40_RS10665 and HLV40_RS10660 and HLV40_RS10675

3911. Isochorismate pyruvate-hydrolase_c
   Isochorismate-c0 + H2O → 2,3-Dihydroxy-2,3-dihydrobenzoate + Pyruvate  (c 13)
   Genes: HLV40_RS03980

3912. R01647_c
   2,4-Dihydroxyhept-2-enedioate → Succinic semialdehyde + Pyruvate  (c 13)
   Genes: HLV40_RS06160

3913. carbamate hydro-lyase_c
   2 H+ + Carbamate → CO2 + Ammonia  (c 13)
   Genes: HLV40_RS05705 or HLV40_RS11835

3914. ATP:cob(I)yrinic acid-a,c-diamide Cobeta-adenosyltransferase_c
   H+ + ATP + Cob(I)yrinate diamide → Inorganic triphosphate + Adenosyl cobyrinate diamide  (c 13)
   Genes: HLV40_RS05320

3915. diacylglycerol kinase (n-C16:0)_c
   ATP + 1,2-Diacyl-sn-glycerol (dihexadecanoyl, n-C16:0) → ADP + 1,2-dihexadecanoyl-sn-glycerol 3-phosphate-c0  (c 13)
   Genes: HLV40_RS05645 or HLV40_RS10655 or HLV40_RS12845 or HLV40_RS09905 or HLV40_RS10655

3916. R04336_c
   L-2-Amino-6-oxopimelate → H+ + 2,3,4,5-Tetrahydrodipicolinate + H2O  (c 13)
   Genes: HLV40_RS09385

3917. 1D-myo-Inositol 3-phosphate phosphohydrolase_c
   Inositol 3-phosphate + H2O → Myo-Inositol + Phosphate  (c 13)
   Genes: HLV40_RS11835 or HLV40_RS05705

3918. fatty-acid-CoA thioesterase (tetradecenoate)_c
   Tetradecenoyl-CoA-c0 + H2O → 2 H+ + Coenzyme A + tetradecenoate  (c 13)
   Genes: HLV40_RS12805

3919. Imidazole acetaldehyde:NAD+ oxidoreductase_c
   Imidazole acetaldehyde-c0 + Nicotinamide adenine dinucleotide + H2O → 2 H+ + Nicotinamide adenine dinucleotide - reduced + 4-Imidazoleacetate-c0  (c 13)
   Genes: HLV40_RS05675

3920. isohexadecanoyl-Diacylglycerol kinase_c
   ATP + 1,2-Diisohexadecanoyl-sn-glycerol → ADP + 1,2-diisohexadecanoyl-sn-glycerol 3-phosphate-c0  (c 13)
   Genes: HLV40_RS08905 and HLV40_RS10825

3921. Lysophospholipase L2 (2-acylglycerophosphoglycerol, n-C14:1)_c
   2-Acyl-sn-glycero-3-phosphoglycerol tetradec-7-enoyl + H2O → H+ + Glycerophosphoglycerol + tetradecenoate  (c 13)
   Genes: HLV40_RS09850 and HLV40_RS14250

3922. diacylglycerol kinase (n-C18:0)_c
   ATP + 1,2-Diacyl-sn-glycerol (dioctadecanoyl, n-C18:0) → ADP + 1,2-dioctadecanoyl-sn-glycerol 3-phosphate-c0  (c 13)
   Genes: HLV40_RS07760 and HLV40_RS07775

3923. Carbon-dioxide:ammonia ligase (ADP-forming,carbamate-phosphorylating)_c
   CO2 + 2 ATP + Ammonia + H2O → 3 H+ + Carbamoyl phosphate + 2 ADP + Phosphate  (c 13)
   Genes: HLV40_RS03290

3924. RXN0-382.c_c
   ATP + 1-Deoxy-D-xylulose → H+ + ADP + 1-deoxy-D-xylulose 5-phosphate  (c 13)
   Genes: HLV40_RS06540

3925. 1D-myo-Inositol 4-phosphate phosphohydrolase_c
   Inositol 4-phosphate + H2O → Myo-Inositol + Phosphate  (c 13)
   Genes: HLV40_RS11205

3926. P1,P4-bis(5'-uridyl)-tetraphosphate uridylohydrolase_c
   UppppU + H2O → H+ + UTP + UMP  (c 13)
   Genes: HLV40_RS10450

3927. ATP:cobinamide Cobeta-adenosyltransferase_c
   H+ + ATP + Cobinamide → Adenosyl cobinamide + Inorganic triphosphate  (c 13)
   Genes: HLV40_RS11835

3928. Lysophospholipase L2 (2-acylglycerophosphoethanolamine, n-C14:1)_c
   2-Acyl-sn-glycero-3-phosphoethanolamine tetradec-7-enoyl + H2O → H+ + Glycerophosphoethanolamine-c0 + tetradecenoate  (c 13)
   Genes: HLV40_RS08905 and HLV40_RS10825

3929. R04293_c
   2-Amino-3-carboxymuconate semialdehyde → Quinolinate + H2O  (c 13)
   Genes: HLV40_RS11605

3930. ATP:cob(I)alamin Co-beta-adenosyltransferase_c
   Cbl + ATP → Calomide + Inorganic triphosphate  (c 13)
   Genes: HLV40_RS14810 or HLV40_RS06630 or HLV40_RS06630 or HLV40_RS03950

3931. 2-Phosphoglycolate phosphohydrolase_c
   2-Phosphoglycolate + H2O → Glycolate + Phosphate  (c 13)
   Genes: HLV40_RS11865

3932. D-serine ammonia-lyase_c
   D-Serine → Pyruvate + Ammonia  (c 13)
   Genes: HLV40_RS08905 and HLV40_RS10825

3933. Lysophospholipase L2 (2-acylglycerophosphotidate, n-C14:1)_c
   2-tetradec-7-enoyl-sn-glycerol 3-phosphate + H2O → 2 H+ + Glycerol 3-phosphate + tetradecenoate  (c 13)
   Genes: HLV40_RS03730

3934. diacylglycerol kinase (n-C14:0)_c
   1,2-Diacyl-sn-glycerol (ditetradecanoyl, n-C14:0) + ATP → ADP + 1,2-ditetradecanoyl-sn-glycerol 3-phosphate-c0  (c 13)
   Genes: HLV40_RS09850 and HLV40_RS14250

3935. adenylyltransferase and sulfurtransferase MOCS3_c
   Diphosphate + Carboxyadenylated-MPT-synthases → ATP + MPT-Synthases  (c 13)
   Genes: HLV40_RS11660

3936. thiocarboxylated molybdopterin synthase:cyclic pyranopterin monophosphate sulfurtransferase_c
   Molybdopterin + 2 MPT-Synthases → Precursor Z + H2O + 2 Thiocarboxylated-MPT-synthases  (c 13)
   Genes: HLV40_RS10935

3937. adenylyl-molybdopterin:molybdate molybdate transferase (AMP-forming)_c
   H+ + Adenylated molybdopterin + Molybdate → Molybdoenzyme molybdenum cofactor + AMP + H2O  (c 13)
   Genes: HLV40_RS12480

3938. MobA_c
   GTP + Molybdoenzyme molybdenum cofactor → Diphosphate + MGD  (c 13)
   Genes: HLV40_RS11840 or HLV40_RS10105 or HLV40_RS10090

3939. MobA_c
   Diphosphate + MGD → GTP + Molybdoenzyme molybdenum cofactor  (c 13)
   Genes: HLV40_RS01115

3940. rxn41683_c
   H+ + Molybdoenzyme molybdenum cofactor + Molybdopterin → bis(molybdenum cofactor) + H2O  (c 13)

3941. rxn44539_c
   bis(molybdenum cofactor) + 2 GTP → 2 Diphosphate + Mo(Dtpp-mGDP)2  (c 13)
   Genes: HLV40_RS07745

3942. rxn44539_c
   2 Diphosphate + Mo(Dtpp-mGDP)2 → bis(molybdenum cofactor) + 2 GTP  (c 13)
   Genes: HLV40_RS11835 or HLV40_RS11835

3943. rxn41683_c
   bis(molybdenum cofactor) + H2O → H+ + Molybdoenzyme molybdenum cofactor + Molybdopterin  (c 13)
   Genes: HLV40_RS03390

3944. Adenylate kinase
   2 ADP → ATP + AMP  (c 13)
   Genes: HLV40_RS02010

3945. Adentylate kinase (GTP)
   GDP + ADP → GTP + AMP  (c 13)
   Genes: HLV40_RS02010

3946. Guanylate kinase (GMP:ATP)
   GDP + ADP → GMP + ATP  (c 13)
   Genes: HLV40_RS11145 or HLV40_RS11150

3947. Nucleoside-diphosphate kinase (ATP:GDP)
   GTP + ADP → GDP + ATP  (c 13)
   Genes: HLV40_RS02010 or HLV40_RS12330

3948. NH4OH dissociation
   Ammonia + H2O → H+ + Ammonium hydroxide  (c 13)
   Genes: HLV40_RS08940

3949. UMP kinase
   UDP + ADP → UMP + ATP  (c 13)
   Genes: HLV40_RS12960

3950. Hydrogen:NAD+ oxidoreductase
   H+ + Nicotinamide adenine dinucleotide - reduced → Hydrogen + Nicotinamide adenine dinucleotide  (c 13)
   Genes: HLV40_RS01780 or HLV40_RS14775

3951. P1,P5-bis(5'-adenosyl)pentaphosphate nucleotidohydrolase (ATP-forming)_c
   ATP + ADP → Bis(5'-adenosyl) pentaphosphate + H2O  (c 13)
   Genes: HLV40_RS11835

3952. P1,P5-bis(5'-adenosyl)pentaphosphate nucleotidohydrolase (ATP-forming)_c
   Bis(5'-adenosyl) pentaphosphate + H2O → ATP + ADP  (c 13)
   Genes: HLV40_RS11835

3953. Gp4G hydrolase_c
   2 GDP → GppppG + H2O  (c 13)
   Genes: HLV40_RS05865 and HLV40_RS12715

3954. Gp4G hydrolase_c
   GppppG + H2O → 2 GDP  (c 13)
   Genes: HLV40_RS05340

3955. adenylate kinase (Inorganic triphosphate)_c
   Diphosphate + ADP → Inorganic triphosphate + AMP  (c 13)
   Genes: HLV40_RS08905 and HLV40_RS10825

3956. MNXR190422_e1
   H2O + MNXM3150 → H+ + MNXM1102189  (extracellular space)
   Genes: HLX43_00560

3957. MNXR190448_e1
   H2O + MNXM1102189 → Uridine + Phosphate  (extracellular space)
   Genes: HLX43_00560

3958. MNXR94724_e1
   H2O + MNXM3148 → H+ + MNXM2182  (extracellular space)
   Genes: HLX43_00560

3959. MNXR190450_e1
   H2O + MNXM2182 → Cytidine + Phosphate  (extracellular space)
   Genes: HLX43_00560

3960. MNXR190420_e1
   H2O + MNXM2598 → H+ + MNXM1102173  (extracellular space)
   Genes: HLX43_00560

3961. MNXR190452_e1
   H2O + MNXM1102173 → Adenosine + Phosphate  (extracellular space)
   Genes: HLX43_00560

3962. MNXR152593_e1
   H2O + MNXM733912 → H+ + MNXM2183  (extracellular space)
   Genes: HLX43_11055

3963. MNXR190454_e1
   H2O + MNXM2183 → Guanosine-e0 + Phosphate  (extracellular space)
   Genes: HLX43_11280 or HLX43_14085

3964. MNXR154116_c1
   H2O + MNXM728642 → 2 MNXM1 + MNXM1105858 + MNXM1137670  (cytosol_1)
   Genes: HLX43_07095

3965. MNXR191107_c1
   MNXM1105858 → MNXM1105856  (cytosol_1)
   Genes: HLX43_07345

3966. MNXR191105_c1
   MNXM5 + MNXM1105856 → MNXM1 + MNXM738702 + MNXM1104491  (cytosol_1)
   Genes: HLX43_14175 or HLX43_15350

3967. MNXR188641_c1
   H2O + MNXM1104491 → MNXM1 + MNXM734080  (cytosol_1)

3968. MNXR195400_c1
   3 MNXM1 + MNXM1102546 + 7 MNXM83 → 7 MNXM11 + MNXM1137672  (cytosol_1)

3969. MNXR146667_c1
   MNXM1137672 + H2O → MNXM1 + MNXM9 + MNXM733031  (cytosol_1)

3970. MNXR94691_c1
   MNXM1 + MNXM10 + MNXM1526 → MNXM2861 + MNXM8  (cytosol_1)
   Genes: HLX43_05085

3971. MNXR94691_c1_r
   MNXM2861 + MNXM8 → MNXM1 + MNXM10 + MNXM1526  (cytosol_1)
   Genes: HLX43_05085

3972. MNXR152811_c1
   MNXM1 + MNXM10 + MNXM1104270 → MNXM8 + MNXM1104300  (cytosol_1)
   Genes: HLX43_15425

3973. MNXR152737_c1
   MNXM1104266 + MNXM1104300 → MNXM727276 + MNXM1104699  (cytosol_1)
   Genes: HLX43_02740

3974. MNXR152737_c1_r
   MNXM727276 + MNXM1104699 → MNXM1104266 + MNXM1104300  (cytosol_1)
   Genes: HLX43_02740

3975. MNXR190498_c1
   MNXM1104266 + MNXM1103616 → MNXM727276 + MNXM1093448  (cytosol_1)
   Genes: HLX43_02740

3976. MNXR190498_c1_r
   MNXM727276 + MNXM1093448 → MNXM1104266 + MNXM1103616  (cytosol_1)
   Genes: HLX43_02740

3977. MNXR192172_c1
   MNXM1103616 + MNXM1105936 → MNXM1105762 + MNXM1104717  (cytosol_1)
   Genes: HLX43_02310 or HLX43_02315

3978. MNXR149721_c1
   MNXM1 + MNXM738702 + MNXM1104717 → MNXM5 + MNXM1103616  (cytosol_1)
   Genes: HLX43_00435 or HLX43_00890 or HLX43_03495 or HLX43_06905 or HLX43_07320

3979. MNXR192173_c1
   MNXM1 + MNXM1103616 + MNXM1105937 → MNXM1105762 + MNXM1104717  (cytosol_1)
   Genes: HLX43_02310 or HLX43_02315

3980. MNXR151211_c1
   MNXM1 + MNXM10 + MNXM1104717 → MNXM8 + MNXM1103616  (cytosol_1)
   Genes: HLX43_03580 or HLX43_05125 or HLX43_07665 or HLX43_07920 or HLX43_09250 or HLX43_10595 or HLX43_15105

3981. MNXR107148_c1
   MNXM8 + MNXM341 → MNXM1 + MNXM10 + MNXM963  (cytosol_1)

3982. MNXR95709_c1
   MNXM1 + MNXM10 + MNXM435 → MNXM8 + MNXM89612  (cytosol_1)
   Genes: HLX43_01060 or HLX43_11675 or HLX43_13980

3983. MNXR100326_c1
   MNXM8 + MNXM89612 → MNXM1 + MNXM10 + MNXM460  (cytosol_1)
   Genes: HLX43_01520

3984. MNXR95725_c1
   MNXM1 + MNXM10 + MNXM75 → MNXM8 + MNXM1108092  (cytosol_1)
   Genes: HLX43_11585

3985. MNXR95726_c1
   MNXM5 + MNXM1108092 → MNXM1 + MNXM738702 + MNXM75  (cytosol_1)
   Genes: HLX43_11015 or HLX43_12780